Androgen and estrogen synthesis and metabolism in Homo sapiens
Subsystem of ecModel (SysBioChalmers/EnzymeConstrained_humanModels), a genome-scale metabolic model of Homo sapiens. It holds 4 reactions and 1 gene.
The model file names no subsystems; reactions are grouped by the subsystem or pathway that their identifiers have in BiGG, VMH, KEGG or MetaCyc, so a group may be only a fragment of its pathway.

- 5-alpha-dihydrotestosterone [cytosol] + H+ [cytosol] + sulfate [cytosol] + 4.28669e-05 prot_P08842 [extracellular] => 5alpha-dihydrotestosterone-sulfate [cytosol] + H2O [cytosol]. Steryl-Sulfatase (No1), encoded by STS.
- 5alpha-dihydrotestosterone-sulfate [cytosol] + H2O [cytosol] + 4.28669e-05 prot_P08842 [extracellular] => 5-alpha-dihydrotestosterone [cytosol] + H+ [cytosol] + sulfate [cytosol]. Steryl-Sulfatase (reversible) (No1), encoded by STS.
- androsterone [cytosol] + H+ [cytosol] + sulfate [cytosol] + 4.28669e-05 prot_P08842 [extracellular] => androsterone sulfate [cytosol] + H2O [cytosol]. Steryl-Sulfatase (No1), encoded by STS.
- androsterone sulfate [cytosol] + H2O [cytosol] + 4.28669e-05 prot_P08842 [extracellular] => androsterone [cytosol] + H+ [cytosol] + sulfate [cytosol]. Steryl-Sulfatase (reversible) (No1), encoded by STS.